Enterobacter-Hormaechei (paromita98/RECONSTRUCTION-OF-GENOME-SCALE-METABOLIC-MODEL): UDP-N-acetyl-D-galactosamine biosynthesis II
Organism: Enterobacter hormaechei
13 reactions and 5 genes.

1. ATP:D-glucose 6-phosphotransferase (rxn00216_c0), EC 2.7.1.1, 2.7.1.2
   D-Glucose + ATP => H+ + ADP + D-glucose-6-phosphate  (cytosol)
   Genes: NZ_CP035385_1_3350915_3349953

2. D-glucose-6-phosphate aldose-ketose-isomerase (rxn00558_c0), EC 5.3.1.9
   D-glucose-6-phosphate <=> D-fructose-6-phosphate  (cytosol)
   Genes: NZ_CP035385_1_297669_299312

3. beta-D-Glucose 6-phosphate ketol-isomerase (rxn02380_c0), EC 5.3.1.9
   beta-D-Glucose 6-phosphate <=> D-fructose-6-phosphate  (cytosol)
   Genes: NZ_CP035385_1_297669_299312

4. alpha-D-Glucose 6-phosphate ketol-isomerase (rxn01977_c0), EC 5.3.1.9
   D-glucose-6-phosphate <=> beta-D-Glucose 6-phosphate  (cytosol)
   Genes: NZ_CP035385_1_297669_299312

5. D-glucosamine-6-phosphate aminohydrolase (ketol isomerizing) (rxn00552_c0), EC 3.5.99.6, 5.3.1.10
   H2O + D-Glucosamine phosphate => NH3 + D-fructose-6-phosphate  (cytosol)
   Genes: NZ_CP035385_1_1288355_1287558

6. ATP:beta-D-glucose 6-phosphotransferase (rxn01169_c0), EC 2.7.1.1, 2.7.1.2
   beta-D-Glucose + ATP => H+ + ADP + beta-D-Glucose 6-phosphate  (cytosol)
   Genes: NZ_CP035385_1_3350915_3349953

7. Acetyl-CoA:D-glucosamine-6-phosphate N-acetyltransferase (rxn01483_c0), EC 2.3.1.4
   Acetyl-CoA + D-Glucosamine phosphate => H+ + CoA + N-Acetyl-D-glucosamine 6-phosphate  (cytosol)

8. N-Acetyl-D-glucosamine 1-phosphate 1,6-phosphomutase (rxn01505_c0), EC 5.4.2.3, 2.7.5.2
   N-Acetyl-D-glucosamine 6-phosphate <=> N-Acetyl-D-glucosamine1-phosphate  (cytosol)

9. UTP:N-acetyl-alpha-D-glucosamine-1-phosphate uridylyltransferase (rxn00293_c0), EC 2.7.7.23
   UTP + N-Acetyl-D-glucosamine1-phosphate <=> PPi + UDP-N-acetylglucosamine  (cytosol)
   Genes: NZ_CP035385_1_4831478_4832845

10. UDP-N-acetyl-D-glucosamine 4-epimerase (rxn00295_c0), EC 5.1.3.2
   UDP-N-acetylglucosamine <=> UDP-N-acetyl-D-galactosamine  (cytosol)
   Genes: NZ_CP035385_1_1355897_1354884

11. D-glucosamine-6-phosphate aminohydrolase (ketol isomerizing) (rxn15061_c0), EC 3.5.99.6, 5.3.1.10
   H2O + D-Glucosamine phosphate => NH3 + 6-O-phosphonato-beta-D-fructofuranose  (cytosol)
   Genes: NZ_CP035385_1_1288355_1287558

12. alpha-D-Glucose 6-phosphate ketol-isomerase (rxn15364_c0), EC 5.3.1.9
   6-O-phosphonato-alpha-D-glucopyranose <=> 6-O-phosphonato-beta-D-fructofuranose  (cytosol)
   Genes: NZ_CP035385_1_297669_299312

13. ATP:alpha-D-glucose 6-phosphotransferase (rxn15249_c0), EC 2.7.1.1, 2.7.1.2
   ATP + ALPHA-D-GLUCOSE => H+ + ADP + 6-O-phosphonato-alpha-D-glucopyranose  (cytosol)
   Genes: NZ_CP035385_1_3350915_3349953

Genes: NZ_CP035385_1_3350915_3349953, NZ_CP035385_1_4831478_4832845, NZ_CP035385_1_1355897_1354884, NZ_CP035385_1_1288355_1287558, NZ_CP035385_1_297669_299312